Transport, Outer Membrane Porin in Escherichia coli str. K-12 substr. MG1655 (part 1 of 2)
Subsystem of IGPS (BioSystemsUM/BioISO), a genome-scale metabolic model of Escherichia coli str. K-12 substr. MG1655. It holds 270 reactions and 7 genes.

1. (R)-Propane-1,2-diol transport via diffusion (extracellular to periplasm)
   (R)-Propane-1,2-diol [extracellular] ⇌ (R)-Propane-1,2-diol [periplasm]
   Genes: phoE or ompF or ompN or ompC

2. (S)-Propane-1,2-diol transport via diffusion (extracellular to periplasm)
   (S)-Propane-1,2-diol [extracellular] ⇌ (S)-Propane-1,2-diol [periplasm]
   Genes: phoE or ompF or ompN or ompC

3. 23cAMP transport via diffusion (extracellular to periplasm)
   2',3'-Cyclic AMP [extracellular] ⇌ 2',3'-Cyclic AMP [periplasm]
   Genes: phoE or ompF or ompN or ompC

4. 23cCMP transport via diffusion (extracellular to periplasm)
   2',3'-Cyclic CMP [extracellular] ⇌ 2',3'-Cyclic CMP [periplasm]
   Genes: phoE or ompF or ompN or ompC

5. 23cGMP transport via diffusion (extracellular to periplasm)
   2',3'-Cyclic GMP [extracellular] ⇌ 2',3'-Cyclic GMP [periplasm]
   Genes: phoE or ompF or ompN or ompC

6. 23cUMP transport via diffusion (extracellular to periplasm)
   2',3'-Cyclic UMP [extracellular] ⇌ 2',3'-Cyclic UMP [periplasm]
   Genes: phoE or ompF or ompN or ompC

7. 2,3-diaminopropionate transport via diffusion
   2,3-diaminopropionate [extracellular] ⇌ 2,3-diaminopropionate [periplasm]
   Genes: phoE or ompF or ompN or ompC

8. meso-2,6-Diaminoheptanedioate transport via diffusion (extracellular to periplasm)
   meso-2,6-Diaminoheptanedioate [extracellular] ⇌ meso-2,6-Diaminoheptanedioate [periplasm]
   Genes: phoE or ompF or ompN or ompC

9. dihydroxyphenylacetaldehyde transport via diffusion (extracellular to periplasm)
   3,4-Dihydroxyphenylacetaldehyde [extracellular] ⇌ 3,4-Dihydroxyphenylacetaldehyde [periplasm]
   Genes: phoE or ompF or ompN or ompC

10. 3AMP transport via diffusion (extracellular to periplasm)
   3'-AMP [extracellular] ⇌ 3'-AMP [periplasm]
   Genes: phoE or ompF or ompN or ompC

11. 3CMP transport via diffusion (extracellular to periplasm)
   3'-cmp [extracellular] ⇌ 3'-cmp [periplasm]
   Genes: phoE or ompF or ompN or ompC

12. 3GMP transport via diffusion (extracellular to periplasm)
   3'-GMP [extracellular] ⇌ 3'-GMP [periplasm]
   Genes: ompF or ompN or ompC or phoE

13. 3-hydroxypropionate transport via diffusion (extracellular to periplasm)
   3-Hydroxypropanoate [extracellular] ⇌ 3-Hydroxypropanoate [periplasm]
   Genes: ompN or ompF or ompC or phoE

14. LalaDgluMdap (tripeptide) transport via diffusion (extracellular to periplasm)
   L-alanine-D-glutamate-meso-2,6-diaminoheptanedioate [extracellular] ⇌ L-alanine-D-glutamate-meso-2,6-diaminoheptanedioate [periplasm]
   Genes: phoE or ompF or ompN or ompC

15. 3UMP transport via diffusion (extracellular to periplasm)
   3'-UMP [extracellular] ⇌ 3'-UMP [periplasm]
   Genes: phoE or ompF or ompN or ompC

16. 4-hydroxyphenylacetaldehyde transport via diffusion (extracellular to periplasm)
   4-Hydroxyphenylacetaldehyde [extracellular] ⇌ 4-Hydroxyphenylacetaldehyde [periplasm]
   Genes: phoE or ompF or ompN or ompC

17. LalaDgluMdapDala (pentapeptide) transport via diffusion (extracellular to periplasm)
   L-alanine-D-glutamate-meso-2,6-diaminoheptanedioate-D-alanine [extracellular] ⇌ L-alanine-D-glutamate-meso-2,6-diaminoheptanedioate-D-alanine [periplasm]
   Genes: phoE or ompF or ompN or ompC

18. 5-Dehydro-D-gluconate transport via diffusion (extracellular to periplasm)
   5-Dehydro-D-gluconate [extracellular] ⇌ 5-Dehydro-D-gluconate [periplasm]
   Genes: phoE or ompF or ompC or ompN

19. 5-Methylthio-D-ribose transport via proton diffusion (extracellular to periplasm)
   5-Methylthio-D-ribose [extracellular] ⇌ 5-Methylthio-D-ribose [periplasm]
   Genes: ompN or ompF or ompC or phoE

20. 4-aminobutyrate transport via diffusion (extracellular to periplasm)
   4-Aminobutanoate [extracellular] ⇌ 4-Aminobutanoate [periplasm]
   Genes: phoE or ompF or ompN or ompC

21. acetoacetate transport via diffusion (extracellular to periplasm)
   Acetoacetate [extracellular] ⇌ Acetoacetate [periplasm]
   Genes: phoE or ompF or ompN or ompC

22. acetaldehyde transport via diffusion (extracellular to periplasm)
   Acetaldehyde [extracellular] ⇌ Acetaldehyde [periplasm]
   Genes: phoE or ompF or ompN or ompC

23. N-acetyl-D-galactosamine 1-phosphate transport via diffusion (extracellular to periplasm)
   N-Acetyl-D-galactosamine 1-phosphate [extracellular] ⇌ N-Acetyl-D-galactosamine 1-phosphate [periplasm]
   Genes: phoE or ompF or ompN or ompC

24. N-acetyl-D-galactosamine transport via diffusion (extracellular to periplasm)
   N-Acetyl-D-galactosamine [extracellular] ⇌ N-Acetyl-D-galactosamine [periplasm]
   Genes: phoE or ompF or ompN or ompC

25. N-acetyl-D-glucosamine 1-phosphate transport via diffusion (extracellular to periplasm)
   N-Acetyl-D-glucosamine 1-phosphate [extracellular] ⇌ N-Acetyl-D-glucosamine 1-phosphate [periplasm]
   Genes: phoE or ompF or ompN or ompC

26. N-Acetyl-D-glucosamine transport via diffusion (extracellular to periplasm)
   N-Acetyl-D-glucosamine [extracellular] ⇌ N-Acetyl-D-glucosamine [periplasm]
   Genes: phoE or ompF or ompN or ompC

27. N-acetyl-D-mannosamine transport via diffusion (extracellular to periplasm)
   N-Acetyl-D-mannosamine [extracellular] ⇌ N-Acetyl-D-mannosamine [periplasm]
   Genes: phoE or ompF or ompN or ompC

28. N-acetylmuramate transport via diffusion (extracellular to periplasm)
   N-Acetylmuramate [extracellular] → N-Acetylmuramate [periplasm]
   Genes: phoE or ompF or ompN or ompC

29. O-Acetyl-L-serine transport via diffusion (extracellular to periplasm)
   O-Acetyl-L-serine [extracellular] ⇌ O-Acetyl-L-serine [periplasm]
   Genes: ompN or ompC or phoE or ompF

30. Acetate transport via diffusion (extracellular to periplasm)
   Acetate [extracellular] ⇌ Acetate [periplasm]
   Genes: phoE or ompF or ompN or ompC

31. adenine transport via diffusion (extracellular to periplasm)
   Adenine [extracellular] ⇌ Adenine [periplasm]
   Genes: phoE or ompF or ompN or ompC

32. agmatine transport via diffusion (extracellular to periplasm)
   Agmatine [extracellular] ⇌ Agmatine [periplasm]
   Genes: phoE or ompF or ompN or ompC

33. alpha-ketoglutarate transport via diffusion (extracellular to periplasm)
   2-Oxoglutarate [extracellular] ⇌ 2-Oxoglutarate [periplasm]
   Genes: phoE or ompF or ompN or ompC

34. D-alanyl-D-alanine (DalaDala) transport via diffusion (extracellular to periplasm)
   D-Alanyl-D-alanine [extracellular] ⇌ D-Alanyl-D-alanine [periplasm]
   Genes: phoE or ompF or ompN or ompC

35. L-alanine transport via diffusion (extracellular to periplasm)
   L-Alanine [extracellular] ⇌ L-Alanine [periplasm]
   Genes: phoE or ompF or ompN or ompC

36. allantoin transport via diffusion (extracellular to periplasm)
   Allantoin [extracellular] ⇌ Allantoin [periplasm]
   Genes: phoE or ompF or ompN or ompC

37. Allose transport via diffusion (extracellular to periplasm)
   D-Allose [extracellular] ⇌ D-Allose [periplasm]
   Genes: phoE or ompF or ompN or ompC

38. AMP transport via diffusion (extracellular to periplasm)
   AMP [extracellular] ⇌ AMP [periplasm]
   Genes: ompC or ompF or ompN or phoE

39. GlcNAc-anhMurNAc transport via diffusion (extracellular to periplasm)
   N-Acetyl-D-glucosamine(anhydrous)N-Acetylmuramic acid [extracellular] ⇌ N-Acetyl-D-glucosamine(anhydrous)N-Acetylmuramic acid [periplasm]
   Genes: phoE or ompF or ompN or ompC

40. arbutin transport via diffusion (extracellular to periplasm)
   Arbutin [extracellular] → Arbutin [periplasm]
   Genes: ompC or ompN or phoE or ompF

41. L-arabinose transport via diffusion (extracellular to periplasm)
   L-Arabinose [extracellular] ⇌ L-Arabinose [periplasm]
   Genes: phoE or ompF or ompN or ompC

42. L-arginine transport via diffusion (extracellular to periplasm)
   L-Arginine [extracellular] ⇌ L-Arginine [periplasm]
   Genes: phoE or ompF or ompN or ompC

43. L-ascorbate transport via diffusion (extracellular to periplasm)
   L-Ascorbate [extracellular] ⇌ L-Ascorbate [periplasm]
   Genes: phoE or ompF or ompN or ompC

44. L-asparagine transport via diffusion (extracellular to periplasm)
   L-Asparagine [extracellular] ⇌ L-Asparagine [periplasm]
   Genes: phoE or ompF or ompN or ompC

45. arsenite transport via diffusion (extracellular to periplasm)
   arsenite [extracellular] ⇌ arsenite [periplasm]
   Genes: phoE or ompF or ompN or ompC

46. L-aspartate transport via diffusion (extracellular to periplasm)
   L-Aspartate [extracellular] ⇌ L-Aspartate [periplasm]
   Genes: phoE or ompF or ompN or ompC

47. beta-alanine transport via diffusion (extracellular to periplasm)
   beta-Alanine [extracellular] ⇌ beta-Alanine [periplasm]
   Genes: phoE or ompF or ompN or ompC

48. Biotin transport via diffusion (extracellular to periplasm)
   Biotin [extracellular] ⇌ Biotin [periplasm]
   Genes: ompC or ompN or phoE or ompF

49. butanesulfonate transport via diffusion (extracellular to periplasm)
   butanesulfonate [extracellular] ⇌ butanesulfonate [periplasm]
   Genes: phoE or ompF or ompN or ompC

50. Butyrate transport via diffusion (extracellular to periplasm)
   Butyrate (n-C4:0) [extracellular] ⇌ Butyrate (n-C4:0) [periplasm]
   Genes: phoE or ompF or ompN or ompC

51. calcium (Ca+2) transport via diffusion (extracellular to periplasm), EC 3.6.3.8
   Calcium [extracellular] ⇌ Calcium [periplasm]
   Genes: phoE or ompF or ompN or ompC

52. cadmium (Cd+2) transport via diffusion (extracellular to periplasm)
   Cadmium [extracellular] ⇌ Cadmium [periplasm]
   Genes: phoE or ompF or ompN or ompC

53. L-Cysteinylglycine transport via diffusion (extracellular to periplasm)
   Cys-Gly [extracellular] ⇌ Cys-Gly [periplasm]
   Genes: phoE or ompF or ompN or ompC

54. choline transport via diffusion (extracellular to periplasm)
   Choline [extracellular] ⇌ Choline [periplasm]
   Genes: phoE or ompF or ompN or ompC

55. chitobiose transport via diffusion (extracellular to periplasm)
   N,N'-diacetylchitobiose [extracellular] ⇌ N,N'-diacetylchitobiose [periplasm]
   Genes: ompC or ompF or ompN or phoE

56. citrate transport via diffusion (extracellular to periplasm)
   Citrate [extracellular] ⇌ Citrate [periplasm]
   Genes: phoE or ompF or ompN or ompC

57. chloride (Cl-1) transport via diffusion (extracellular to periplasm)
   Chloride [extracellular] ⇌ Chloride [periplasm]
   Genes: phoE or ompF or ompN or ompC

58. CMP transport via diffusion (extracellular to periplasm)
   CMP [extracellular] ⇌ CMP [periplasm]
   Genes: phoE or ompF or ompN or ompC

59. Chloramphenicol transport via diffusion (extracellular to periplasm)
   Chloramphenicol [extracellular] ⇌ Chloramphenicol [periplasm]
   Genes: ompN or ompC or ompF or phoE

60. CO2 transport via diffusion (extracellular to periplasm)
   CO2 [extracellular] ⇌ CO2 [periplasm]
   Genes: phoE or ompF or ompN or ompC

61. cobalt (Co+2) transport via diffusion (extracellular to periplasm)
   Co2+ [extracellular] ⇌ Co2+ [periplasm]
   Genes: phoE or ompF or ompN or ompC

62. D-carnitine transport via diffusion (extracellular to periplasm)
   D-Carnitine [extracellular] ⇌ D-Carnitine [periplasm]
   Genes: ompN or ompC or ompF or phoE

63. L-carnitine transport via diffusion (extracellular to periplasm)
   L-Carnitine [extracellular] ⇌ L-Carnitine [periplasm]
   Genes: phoE or ompF or ompN or ompC

64. cytosine transport via diffusion (extracellular to periplasm)
   Cytosine [extracellular] ⇌ Cytosine [periplasm]
   Genes: phoE or ompF or ompN or ompC

65. copper (Cu+2) transport via diffusion (extracellular to periplasm)
   Cu2+ [extracellular] ⇌ Cu2+ [periplasm]
   Genes: ompC or phoE or ompF or ompN

66. copper (Cu+1) transport via diffusion (extracellular to periplasm)
   Cu+ [extracellular] ⇌ Cu+ [periplasm]
   Genes: phoE or ompF or ompN or ompC

67. Cyanide transport via diffusion (extracellular to periplasm)
   Hydrogen cyanide [extracellular] ⇌ Hydrogen cyanide [periplasm]
   Genes: phoE or ompF or ompN or ompC

68. Cyanate transport via diffusion (extracellular to periplasm)
   Cyanate [extracellular] ⇌ Cyanate [periplasm]
   Genes: phoE or ompF or ompN or ompC

69. D-cysteine transport via diffusion (extracellular to periplasm)
   D-Cysteine [extracellular] ⇌ D-Cysteine [periplasm]
   Genes: phoE or ompF or ompN or ompC

70. L-cysteine transport via diffusion (extracellular to periplasm)
   L-Cysteine [extracellular] ⇌ L-Cysteine [periplasm]
   Genes: phoE or ompF or ompN or ompC

71. cytidine transport via diffusion (extracellular to periplasm)
   Cytidine [extracellular] ⇌ Cytidine [periplasm]
   Genes: phoE or ompF or ompN or ompC

72. D-lactate transport via diffusion (extracellular to periplasm)
   D-Lactate [extracellular] ⇌ D-Lactate [periplasm]
   Genes: phoE or ompF or ompN or ompC

73. D-Alanine transport via diffusion (extracellular to periplasm)
   D-Alanine [extracellular] ⇌ D-Alanine [periplasm]
   Genes: phoE or ompF or ompN or ompC

74. dAMP transport via diffusion (extracellular to periplasm)
   dAMP [extracellular] ⇌ dAMP [periplasm]
   Genes: phoE or ompF or ompN or ompC

75. 1,5-Diaminopentane transport via diffusion (extracellular to periplasm)
   1,5-Diaminopentane [extracellular] ⇌ 1,5-Diaminopentane [periplasm]
   Genes: phoE or ompF or ompN or ompC

76. Decanoate transport via diffusion (extracellular to periplasm)
   Decanoate (n-C10:0) [extracellular] ⇌ Decanoate (n-C10:0) [periplasm]
   Genes: phoE or ompF or ompN or ompC

77. dCMP transport via diffusion (extracellular to periplasm)
   dCMP [extracellular] ⇌ dCMP [periplasm]
   Genes: phoE or ompF or ompN or ompC

78. 2-dehydro-3-deoxy-D-gluconate transport via diffusion (extracellular to periplasm)
   2-Dehydro-3-deoxy-D-gluconate [extracellular] ⇌ 2-Dehydro-3-deoxy-D-gluconate [periplasm]
   Genes: ompF or ompN or ompC or phoE

79. dGMP transport via diffusion (extracellular to periplasm)
   dGMP [extracellular] ⇌ dGMP [periplasm]
   Genes: phoE or ompF or ompN or ompC

80. deoxyguanosine transport via diffusion (extracellular to periplasm)
   Deoxyguanosine [extracellular] ⇌ Deoxyguanosine [periplasm]
   Genes: phoE or ompF or ompN or ompC

81. Dihydroxyacetone transport via diffusion (extracellular to periplasm)
   Dihydroxyacetone [extracellular] ⇌ Dihydroxyacetone [periplasm]
   Genes: phoE or ompF or ompN or ompC

82. dIMP transport via diffusion (extracellular to periplasm)
   dIMP [extracellular] ⇌ dIMP [periplasm]
   Genes: phoE or ompF or ompN or ompC

83. deoxyinosine transport via diffusion (extracellular to periplasm)
   Deoxyinosine [extracellular] ⇌ Deoxyinosine [periplasm]
   Genes: phoE or ompF or ompN or ompC

84. Dimethyl sulfoxide transport via diffusion (extracellular to periplasm)
   Dimethyl sulfoxide [extracellular] ⇌ Dimethyl sulfoxide [periplasm]
   Genes: phoE or ompF or ompN or ompC

85. Dimethyl sulfide transport via diffusion (extracellular to periplasm)
   Dimethyl sulfide [extracellular] ⇌ Dimethyl sulfide [periplasm]
   Genes: phoE or ompF or ompN or ompC

86. dopamine transport via diffusion (extracellular to periplasm)
   Dopamine [extracellular] ⇌ Dopamine [periplasm]
   Genes: phoE or ompF or ompN or ompC

87. Doxorubicin transport via diffusion (extracellular to periplasm)
   doxorubicin [extracellular] ⇌ doxorubicin [periplasm]
   Genes: ompN or ompC or ompF or phoE

88. D-serine transport via diffusion (extracellular to periplasm)
   D-Serine [extracellular] ⇌ D-Serine [periplasm]
   Genes: phoE or ompF or ompN or ompC

89. dTMP transport via diffusion (extracellular to periplasm)
   dTMP [extracellular] ⇌ dTMP [periplasm]
   Genes: phoE or ompF or ompN or ompC

90. dUMP transport via diffusion (extracellular to periplasm)
   dUMP [extracellular] ⇌ dUMP [periplasm]
   Genes: phoE or ompF or ompN or ompC

91. ethanolamine transport via diffusion (extracellular)
   Ethanolamine [extracellular] ⇌ Ethanolamine [periplasm]
   Genes: phoE or ompF or ompN or ompC

92. ethanesulfonate transport via diffusion (extracellular to periplasm)
   ethanesulfonate [extracellular] ⇌ ethanesulfonate [periplasm]
   Genes: phoE or ompF or ompN or ompC

93. ethanol transport via diffusion (extracellular to periplasm)
   Ethanol [extracellular] ⇌ Ethanol [periplasm]
   Genes: phoE or ompF or ompN or ompC

94. fructose 6-phosphate transport via diffusion (extracellular to periplasm)
   D-Fructose 6-phosphate [extracellular] ⇌ D-Fructose 6-phosphate [periplasm]
   Genes: phoE or ompF or ompN or ompC

95. formaldehyde transport via diffusion (extracellular to periplasm)
   Formaldehyde [extracellular] ⇌ Formaldehyde [periplasm]
   Genes: phoE or ompF or ompN or ompC

96. iron (II) transport via diffusion (extracellular to periplasm)
   Fe2+ [extracellular] ⇌ Fe2+ [periplasm]
   Genes: phoE or ompF or ompN or ompC

97. iron (III) transport via diffusion (extracellular to periplasm)
   Fe3+ [extracellular] ⇌ Fe3+ [periplasm]
   Genes: phoE or ompF or ompN or ompC

98. formate transport via diffusion (extracellular to periplasm)
   Formate [extracellular] ⇌ Formate [periplasm]
   Genes: phoE or ompF or ompN or ompC

99. fructoselysine transporter via diffusion (extracellular)
   fructoselysine [extracellular] ⇌ fructoselysine [periplasm]
   Genes: phoE or ompF or ompN or ompC

100. D-fructuronate transport via diffusion (extracellular)
   D-Fructuronate [extracellular] ⇌ D-Fructuronate [periplasm]
   Genes: phoE or ompF or ompN or ompC

101. D-fructose transport via diffusion (extracellular to periplasm)
   D-Fructose [extracellular] ⇌ D-Fructose [periplasm]
   Genes: phoE or ompF or ompN or ompC

102. L-fucose transport via diffusion (extracellular to periplasm)
   L-Fucose [extracellular] ⇌ L-Fucose [periplasm]
   Genes: phoE or ompF or ompN or ompC

103. Fumarate transport via diffusion (extracellular to periplasm)
   Fumarate [extracellular] ⇌ Fumarate [periplasm]
   Genes: phoE or ompF or ompN or ompC

104. Fusidic acid transport via diffusion (extracellular to periplasm)
   fusidic acid [extracellular] ⇌ fusidic acid [periplasm]
   Genes: ompN or ompC or ompF or phoE

105. D-glucose 1-phosphate transport via diffusion
   D-Glucose 1-phosphate [extracellular] ⇌ D-Glucose 1-phosphate [periplasm]
   Genes: phoE or ompF or ompN or ompC

106. glycero-3-phosphocholine transport via diffusion (extracellular to periplasm)
   sn-Glycero-3-phosphocholine [extracellular] ⇌ sn-Glycero-3-phosphocholine [periplasm]
   Genes: phoE or ompF or ompN or ompC

107. glycero-3-phosphoethanolamine transport via diffusion (extracellular to periplasm)
   sn-Glycero-3-phosphoethanolamine [extracellular] ⇌ sn-Glycero-3-phosphoethanolamine [periplasm]
   Genes: ompF or ompN or ompC or phoE

108. glycerophoglycerol transport via diffusion (extracellular to periplasm)
   Glycerophosphoglycerol [extracellular] ⇌ Glycerophosphoglycerol [periplasm]
   Genes: phoE or ompF or ompN or ompC

109. glycero-3-phospho-1-inositol transport via diffusion (extracellular to periplasm)
   sn-Glycero-3-phospho-1-inositol [extracellular] ⇌ sn-Glycero-3-phospho-1-inositol [periplasm]
   Genes: phoE or ompF or ompN or ompC

110. glycerophosphserine transport via diffusion (extracellular to periplasm)
   Glycerophosphoserine [extracellular] ⇌ Glycerophosphoserine [periplasm]
   Genes: phoE or ompF or ompN or ompC

111. glucose 6-phosphate transport via diffusion (extracellular to periplasm)
   D-Glucose 6-phosphate [extracellular] ⇌ D-Glucose 6-phosphate [periplasm]
   Genes: phoE or ompF or ompN or ompC

112. D-galactose 1-phosphate transport via diffusion (extracellular to periplasm)
   alpha-D-Galactose 1-phosphate [extracellular] ⇌ alpha-D-Galactose 1-phosphate [periplasm]
   Genes: phoE or ompF or ompN or ompC

113. beta D-galactose transport via diffusion (extracellular to periplasm)
   beta D-Galactose [extracellular] ⇌ beta D-Galactose [periplasm]
   Genes: phoE or ompF or ompN or ompC

114. L-galactonate transport via diffusion (extracellular to periplasm)
   L-Galactonate [extracellular] ⇌ L-Galactonate [periplasm]
   Genes: ompC or ompN or ompF or phoE

115. D-galactonate transport via diffusion (extracellular to periplasm)
   D-Galactonate [extracellular] ⇌ D-Galactonate [periplasm]
   Genes: phoE or ompF or ompN or ompC

116. D-galactarte transport via diffusion (extracellular to periplasm)
   D-Galactarate [extracellular] ⇌ D-Galactarate [periplasm]
   Genes: phoE or ompF or ompN or ompC

117. Galactitol transport via diffusion (extracellular to periplasm)
   Galactitol [extracellular] ⇌ Galactitol [periplasm]
   Genes: phoE or ompF or ompN or ompC

118. D-galacturonate transport via diffusion (extracellular to periplasm)
   D-Galacturonate [extracellular] ⇌ D-Galacturonate [periplasm]
   Genes: phoE or ompF or ompN or ompC

119. D-galactose transport via diffusion (extracellular to periplasm)
   D-Galactose [extracellular] ⇌ D-Galactose [periplasm]
   Genes: phoE or ompF or ompN or ompC

120. D-glucosamine 6-phosphate transport via diffusion (extracellular to periplasm)
   D-Glucosamine 6-phosphate [extracellular] ⇌ D-Glucosamine 6-phosphate [periplasm]
   Genes: phoE or ompF or ompN or ompC

121. D-glucosamine transport via diffusion (extracellular to periplasm)
   D-Glucosamine [extracellular] ⇌ D-Glucosamine [periplasm]
   Genes: phoE or ompF or ompN or ompC

122. gamma-butyrobetaine transport via diffusion (extracellular to periplasm)
   gamma-butyrobetaine [extracellular] ⇌ gamma-butyrobetaine [periplasm]
   Genes: phoE or ompF or ompN or ompC

123. GDP transport via diffusion (extracellular to periplasm)
   GDP [extracellular] ⇌ GDP [periplasm]
   Genes: ompN or ompC or ompF or phoE

124. D-gluconate transport via diffusion (extracellular to periplasm)
   D-Gluconate [extracellular] ⇌ D-Gluconate [periplasm]
   Genes: phoE or ompF or ompN or ompC

125. D-glucarate transport via diffusion (extracellular to periplasm)
   D-Glucarate [extracellular] ⇌ D-Glucarate [periplasm]
   Genes: phoE or ompF or ompN or ompC

126. D-glucuronate 1-phosphate transport via diffusion (extracellular to periplasm)
   D-Glucuronate 1-phosphate [extracellular] ⇌ D-Glucuronate 1-phosphate [periplasm]
   Genes: phoE or ompF or ompN or ompC

127. D-glucuronat transport via diffusion (extracellular to periplasm)
   D-Glucuronate [extracellular] ⇌ D-Glucuronate [periplasm]
   Genes: phoE or ompF or ompN or ompC

128. glucose transport via diffusion (extracellular to periplasm)
   D-Glucose [extracellular] ⇌ D-Glucose [periplasm]
   Genes: phoE or ompF or ompN or ompC

129. L-glutamine transport via diffusion (extracellular to periplasm)
   L-Glutamine [extracellular] ⇌ L-Glutamine [periplasm]
   Genes: phoE or ompF or ompN or ompC

130. L-glutamate transport via diffusion (extracellular to periplasm)
   L-Glutamate [extracellular] ⇌ L-Glutamate [periplasm]
   Genes: phoE or ompF or ompN or ompC

131. Glyceraldehyde transport via diffusion (extracellular to periplasm)
   D-Glyceraldehyde [extracellular] ⇌ D-Glyceraldehyde [periplasm]
   Genes: phoE or ompF or ompN or ompC

132. Glycine betaine transport via diffusion (extracellular to periplasm)
   Glycine betaine [extracellular] ⇌ Glycine betaine [periplasm]
   Genes: phoE or ompF or ompN or ompC

133. Glycerol-2-phosphate transport via diffusion (extracellular to periplasm)
   Glycerol 2-phosphate [extracellular] ⇌ Glycerol 2-phosphate [periplasm]
   Genes: ompC or phoE or ompF or ompN